# Cardiolipin Biosynthesis CL(13:0/a-13:0/a-21:0/22:0) (PW197954)

Organism: Homo sapiens
Category: Metabolic

## Summary
Cardiolipin (CL) is an important component of the inner mitochondrial membrane where it constitutes about 20% of the total lipid composition. It is essential for the optimal function of numerous enzymes that are involved in mitochondrial energy metabolism (Wikipedia). Cardiolipin biosynthesis occurs mainly in the mitochondria, but there also exists an alternative synthesis route for CDP-diacylglycerol that takes place in the endoplasmic reticulum. This second route may supplement this pathway. All membrane-localized enzymes are coloured dark green in the image. First, dihydroxyacetone phosphate (or glycerone phosphate) from glycolysis is used by the cytosolic enzyme glycerol-3-phosphate dehydrogenase [NAD(+)] to synthesize sn-glycerol 3-phosphate. Second, the mitochondrial outer membrane enzyme glycerol-3-phosphate acyltransferase esterifies an acyl-group to the sn-1 position of sn-glycerol 3-phosphate to form 1-acyl-sn-glycerol 3-phosphate (lysophosphatidic acid or LPA). Third, the enzyme 1-acyl-sn-glycerol-3-phosphate acyltransferase converts LPA into phosphatidic acid (PA or 1,2-diacyl-sn-glycerol 3-phosphate) by esterifying an acyl-group to the sn-2 position of the glycerol backbone. PA is then transferred to the inner mitochondrial membrane to continue cardiolipin synthesis. Fourth, magnesium-dependent phosphatidate cytidylyltransferase catalyzes the conversion of PA into CDP-diacylglycerol. Fifth, CDP-diacylglycerol--glycerol-3-phosphate 3-phosphatidyltransferase synthesizes phosphatidylglycerophosphate (PGP). Sixth, phosphatidylglycerophosphatase and protein-tyrosine phosphatase dephosphorylates PGP to form phosphatidylglycerol (PG). Last, cardiolipin synthase catalyzes the synthesis of cardiolipin by transferring a phosphatidyl group from a second CDP-diacylglycerol to PG. It requires a divalent metal cation cofactor.

## References
PMID 16678169, PMID 21173190, PMID 22409430, PMID 18238778, PMID 16460752